JX_bin_36_pep (JianfengLiu1/Biohydrogen_GEMs_iMeta): Reactions with no subsystem
Organism: an organism or community that the file does not name
14 reactions and 5 genes.

reaction | equation | compartment | EC | gene rule | PMID
ANSN: Anthranilate synthase (NH3) | Chorismate + Ammonia → Anthranilate + H2O + Pyruvate | cytosol | - | JX_bin_36_GM000216 | -
CATpp: Catalase  periplasm | 2 Hydrogen peroxide → 2 H2O + O2 | periplasm | - | - | -
CYSLY3: Cysteine lyase (nadph) | L-Cysteine + H+ + NADPH → L-Alanine + Hydrogen sulfide + NADP+ | cytosol | - | JX_bin_36_GM000918 | -
Growth: Biomass reaction | 0.000223 10-Formyltetrahydrofolate + 0.513689 L-Alanine + 0.000223 S-Adenosyl-L-methionine + 0.295792 L-Arginine + 0.241055 L-Asparagine + 0.241055 L-Aspartate + 54.1248 ATP + 0.005205 Calcium + 0.005205 Chloride + 0.000576 CoA + 0.0001 Co2+ + 0.133508 CTP + 0.000709 Copper + 0.09158 L-Cysteine + 0.026166 DATP + 0.027017 DCTP + 0.027017 DGTP + 0.026166 DTTP + 0.000223 FAD + 0.006715 Fe2+ + 0.007808 Iron (Fe3+) + 0.26316 L-Glutamine + 0.26316 L-Glutamate + 0.612638 Glycine + 0.215096 GTP + 48.6015 H2O + 0.094738 L-Histidine + 0.290529 L-Isoleucine + 0.195193 Potassium + 0.450531 L-Leucine + 0.343161 L-Lysine + 0.153686 L-Methionine + 0.008675 Magnesium + 0.000223 5,10-Methylenetetrahydrofolate + 0.000691 Manganese + 0.0001 Menaquinol 8 + 0.001831 NAD+ + 0.000447 NADP+ + 0.185265 L-Phenylalanine + 0.221055 L-Proline + 0.000223 Pyridoxal 5'-phosphate + 0.000223 Riboflavin C17H20N4O6 + 0.215792 L-Serine + 0.004338 Sulfate + 0.000223 5,6,7,8-Tetrahydrofolate + 0.000223 Thiamine diphosphate + 0.253687 L-Threonine + 0.056843 L-Tryptophan + 0.137896 L-Tyrosine + 0.1 Undecaprenyl-diphospho-N-acetylmuramoyl-(N-acetylglucosamine)-L-ala-D-glu-meso-2,6-diaminopimeloyl-D-ala-D-ala + 0.144104 UTP + 0.423162 L-Valine + 0.000341 Zinc → 53.95 ADP + 53.95 H+ + 53.9457 Phosphate + 0.773903 Diphosphate | cytosol | - | - | -
DHNAOT_1: 1 4 dihydroxy 2 naphthoate octaprenyltransferase | 1,4-Dihydroxy-2-naphthoate + NAD+ + All-trans-Octaprenyl diphosphate → 2-Demethylmenaquinone 8 + CO2 + NADH + Diphosphate | cytosol | - | - | -
GALM: Aldose 1 epimerase | D-Galactose ⇌ Alpha D galactose | cytosol | - | - | -
GALK2: Galactokinase | Alpha D galactose + ATP → ADP + Alpha-D-Galactose 1-phosphate + H+ | cytosol | - | JX_bin_36_GM001107 | -
GLNS_1: Glutamine synthetase | ATP + L-Glutamate + Ammonia → ADP + L-Glutamine + Phosphate | cytosol | - | JX_bin_36_GM000855 | -
MTAM_1 | 5-Formyltetrahydrofolate + H+ ⇌ H2O + 5,10-Methenyltetrahydrofolate | cytosol | - | - | -
NOX: NADH oxidase | H+ + NADH + O2 → Hydrogen peroxide + NAD+ | cytosol | 1.6.3.1, 1.6.3.3 | JX_bin_36_GM001224 | -
aratry2: Aromatic amino acid aminotransferase tryptophan | (S)-3-Methyl-2-oxopentanoate + L-Tryptophan ⇌ L-Isoleucine + Indolepyruvate | cytosol | - | - | -
aratyr3: Aromatic amino acid aminotransferase tyrosine | Phenylpyruvate + L-Tyrosine ⇌ 3-(4-Hydroxyphenyl)pyruvate + L-Phenylalanine | cytosol | - | - | -
NADH | NADH ⇌ NAD+ | cytosol | - | - | -
NADPH | NADPH ⇌ NADP+ | cytosol | - | - | -